Pathway: Metabolic pathways - Klebsiella oxytoca CAV1374 (part 2 of 11)
KEGG pathway koc01100
Organism: Klebsiella oxytoca CAV1374 (Prokaryotes > Bacteria > Enterobacteria > Klebsiella)
Derived from the reference map by orthology, which does not show that the pathway is active here.

[De novo purine biosynthesis, PRPP + glutamine => IMP (module M00048, complete in this genome)]
(8) 1-(5-Phospho-D-ribosyl)-5-amino-4-imidazolecarboxylate <=> 1-(5'-Phosphoribosyl)-5-amino-4-(N-succinocarboxamide)-imidazole. ATP + 1-(5-Phospho-D-ribosyl)-5-amino-4-imidazolecarboxylate + L-Aspartate <=> ADP + Orthophosphate + 1-(5'-Phosphoribosyl)-5-amino-4-(N-succinocarboxamide)-imidazole (R04591, EC 6.3.2.6). Catalysed by phosphoribosylaminoimidazole-succinocarboxamide synthase: AB185_15000.
(9) 1-(5'-Phosphoribosyl)-5-amino-4-(N-succinocarboxamide)-imidazole <=> 1-(5'-Phosphoribosyl)-5-amino-4-imidazolecarboxamide. 1-(5'-Phosphoribosyl)-5-amino-4-(N-succinocarboxamide)-imidazole <=> Fumarate + 1-(5'-Phosphoribosyl)-5-amino-4-imidazolecarboxamide (R04559, EC 4.3.2.2). Catalysed by adenylosuccinate lyase: AB185_24605.
(10) 1-(5'-Phosphoribosyl)-5-amino-4-imidazolecarboxamide <=> 1-(5'-Phosphoribosyl)-5-formamido-4-imidazolecarboxamide. 10-Formyltetrahydrofolate + 1-(5'-Phosphoribosyl)-5-amino-4-imidazolecarboxamide <=> Tetrahydrofolate + 1-(5'-Phosphoribosyl)-5-formamido-4-imidazolecarboxamide (R04560, EC 2.1.2.3). Catalysed by phosphoribosylaminoimidazolecarboxamide formyltransferase / IMP cyclohydrolase: purH (AB185_05585).
(11) 1-(5'-Phosphoribosyl)-5-formamido-4-imidazolecarboxamide <=> IMP. IMP + H2O <=> 1-(5'-Phosphoribosyl)-5-formamido-4-imidazolecarboxamide (R01127, EC 3.5.4.10). Catalysed by phosphoribosylaminoimidazolecarboxamide formyltransferase / IMP cyclohydrolase: purH.

[Pentose phosphate pathway (Pentose phosphate cycle) (module M00004, complete in this genome)]
(1) beta-D-Glucose 6-phosphate <=> D-Glucono-1,5-lactone 6-phosphate. beta-D-Glucose 6-phosphate + NADP+ <=> D-Glucono-1,5-lactone 6-phosphate + NADPH + H+ (R02736, EC 1.1.1.363, 1.1.1.49). Catalysed by glucose-6-phosphate 1-dehydrogenase: AB185_17985. Alternatively: beta-D-Glucose 6-phosphate + NAD+ <=> D-Glucono-1,5-lactone 6-phosphate + NADH + H+ (R10907, EC 1.1.1.363). Catalysed by glucose-6-phosphate 1-dehydrogenase: AB185_17985.
(2) D-Glucono-1,5-lactone 6-phosphate <=> 6-Phospho-D-gluconate. D-Glucono-1,5-lactone 6-phosphate + H2O <=> 6-Phospho-D-gluconate (R02035, EC 3.1.1.31). Catalysed by 6-phosphogluconolactonase: AB185_27315, AB185_33360.
(3) 6-Phospho-D-gluconate <=> D-Ribulose 5-phosphate. 6-Phospho-D-gluconate + NADP+ <=> D-Ribulose 5-phosphate + CO2 + NADPH + H+ (R01528, EC 1.1.1.44). Catalysed by 6-phosphogluconate dehydrogenase: AB185_16820. Alternatively: 6-Phospho-D-gluconate + NAD+ <=> D-Ribulose 5-phosphate + CO2 + NADH + H+ (R10221, EC 1.1.1.343). Catalysed by 6-phosphogluconate dehydrogenase: AB185_16820.
(4) D-Ribulose 5-phosphate <=> D-Xylulose 5-phosphate (R01529, EC 5.1.3.1). Catalysed by ribulose-phosphate 3-epimerase: AB185_09175.
(5) From the product of step 3: D-Ribulose 5-phosphate <=> D-Ribose 5-phosphate. D-Ribose 5-phosphate <=> D-Ribulose 5-phosphate (R01056, EC 5.3.1.6). Catalysed by ribose 5-phosphate isomerase A: AB185_11595; ribose 5-phosphate isomerase B: AB185_34305.
(6) D-Ribose 5-phosphate + D-Xylulose 5-phosphate <=> Sedoheptulose 7-phosphate + D-Glyceraldehyde 3-phosphate. Sedoheptulose 7-phosphate + D-Glyceraldehyde 3-phosphate <=> D-Ribose 5-phosphate + D-Xylulose 5-phosphate (R01641, EC 2.2.1.1). Catalysed by transketolase: AB185_11505, AB185_15060, AB185_15665, AB185_15670, AB185_26510, AB185_26515, AB185_27080, AB185_27085, AB185_28290, AB185_28295.
(7) Sedoheptulose 7-phosphate + D-Glyceraldehyde 3-phosphate <=> D-Erythrose 4-phosphate + D-Fructose 6-phosphate (R08575, EC 2.2.1.2). Catalysed by transaldolase: AB185_32020.
(8) D-Erythrose 4-phosphate + D-Xylulose 5-phosphate <=> D-Fructose 6-phosphate + D-Glyceraldehyde 3-phosphate. D-Fructose 6-phosphate + D-Glyceraldehyde 3-phosphate <=> D-Erythrose 4-phosphate + D-Xylulose 5-phosphate (R01067, EC 2.2.1.1). Catalysed by transketolase: AB185_11505, AB185_15060, AB185_15665, AB185_15670, AB185_26510, AB185_26515, AB185_27080, AB185_27085, AB185_28290, AB185_28295.
(9) D-Fructose 6-phosphate <=> alpha-D-Glucose 6-phosphate. alpha-D-Glucose 6-phosphate <=> D-Fructose 6-phosphate (R13199, EC 5.3.1.9). Catalysed by glucose-6-phosphate isomerase: pgi (AB185_05395); glucose-6-phosphate isomerase, archaeal: AB185_13830.
(10) alpha-D-Glucose 6-phosphate <=> beta-D-Glucose 6-phosphate (R02739, EC 5.1.3.15, 5.3.1.9). Catalysed by glucose-6-phosphate 1-epimerase: AB185_24220; glucose-6-phosphate isomerase: pgi; glucose-6-phosphate isomerase, archaeal: AB185_13830.

[Valine/isoleucine biosynthesis, pyruvate => valine / 2-oxobutanoate => isoleucine (module M00019, complete in this genome)]
(1) Pyruvate <=> (S)-2-Acetolactate. (S)-2-Acetolactate + CO2 <=> 2 Pyruvate (R00226, EC 2.2.1.6). Catalysed by acetolactate synthase I/II/III large subunit: AB185_06330, AB185_07465, AB185_11495, AB185_19445, AB185_31575; acetolactate synthase I/III small subunit: AB185_07470, ilvH (AB185_31570); acetolactate synthase II small subunit: ilvM (AB185_06325).
(2) (S)-2-Acetolactate <=> 3-Hydroxy-3-methyl-2-oxobutanoic acid (R05071, EC 1.1.1.86). Catalysed by ketol-acid reductoisomerase: AB185_06300.
(3) 3-Hydroxy-3-methyl-2-oxobutanoic acid => (R)-2,3-Dihydroxy-3-methylbutanoate. (R)-2,3-Dihydroxy-3-methylbutanoate + NADP+ <=> 3-Hydroxy-3-methyl-2-oxobutanoic acid + NADPH + H+ (R04440, EC 1.1.1.86). Catalysed by ketol-acid reductoisomerase: AB185_06300.
Alternative to steps 2-3: (S)-2-Acetolactate => (R)-2,3-Dihydroxy-3-methylbutanoate. (R)-2,3-Dihydroxy-3-methylbutanoate + NADP+ <=> (S)-2-Acetolactate + NADPH + H+ (R04439, EC 1.1.1.86). Catalysed by ketol-acid reductoisomerase: AB185_06300.
(4) (R)-2,3-Dihydroxy-3-methylbutanoate <=> 3-Methyl-2-oxobutanoic acid. (R)-2,3-Dihydroxy-3-methylbutanoate <=> 3-Methyl-2-oxobutanoic acid + H2O (R04441, EC 4.2.1.9). Catalysed by dihydroxy-acid dehydratase: AB185_06315.
(5) 3-Methyl-2-oxobutanoic acid <=> L-Valine. L-Valine + 2-Oxoglutarate <=> 3-Methyl-2-oxobutanoic acid + L-Glutamate (R01214, EC 2.6.1.42). Catalysed by branched-chain amino acid aminotransferase: AB185_06320.
(6) New starting compound: 2-Oxobutanoate <=> (S)-2-Aceto-2-hydroxybutanoate. Pyruvate + 2-Oxobutanoate <=> (S)-2-Aceto-2-hydroxybutanoate + CO2 (R08648, EC 2.2.1.6). Catalysed by acetolactate synthase I/II/III large subunit: AB185_06330, AB185_07465, AB185_11495, AB185_19445, AB185_31575; acetolactate synthase I/III small subunit: AB185_07470, ilvH; acetolactate synthase II small subunit: ilvM.
(7) (S)-2-Aceto-2-hydroxybutanoate <=> (R)-3-Hydroxy-3-methyl-2-oxopentanoate (R05069, EC 1.1.1.86). Catalysed by ketol-acid reductoisomerase: AB185_06300.
(8) (R)-3-Hydroxy-3-methyl-2-oxopentanoate => (R)-2,3-Dihydroxy-3-methylpentanoate. (R)-2,3-Dihydroxy-3-methylpentanoate + NADP+ <=> (R)-3-Hydroxy-3-methyl-2-oxopentanoate + NADPH + H+ (R05068, EC 1.1.1.86). Catalysed by ketol-acid reductoisomerase: AB185_06300.
(9) (R)-2,3-Dihydroxy-3-methylpentanoate <=> (S)-3-Methyl-2-oxopentanoic acid. (R)-2,3-Dihydroxy-3-methylpentanoate <=> (S)-3-Methyl-2-oxopentanoic acid + H2O (R05070, EC 4.2.1.9). Catalysed by dihydroxy-acid dehydratase: AB185_06315.
(10) (S)-3-Methyl-2-oxopentanoic acid <=> L-Isoleucine. L-Isoleucine + 2-Oxoglutarate <=> (S)-3-Methyl-2-oxopentanoic acid + L-Glutamate (R02199, EC 2.6.1.42). Catalysed by branched-chain amino acid aminotransferase: AB185_06320.

[Methionine salvage pathway (module M00034, complete in this genome)]
(1) L-Methionine <=> S-Adenosyl-L-methionine. Orthophosphate + Diphosphate + S-Adenosyl-L-methionine <=> ATP + L-Methionine + H2O (R00177, EC 2.5.1.6). Catalysed by S-adenosylmethionine synthetase: AB185_11410.
(2) S-Adenosyl-L-methionine <=> S-Adenosylmethioninamine. S-Adenosyl-L-methionine + H+ <=> S-Adenosylmethioninamine + CO2 (R00178, EC 4.1.1.50). Catalysed by S-adenosylmethionine decarboxylase: AB185_31335.
(3) S-Adenosylmethioninamine <=> 5'-Methylthioadenosine. S-Adenosylmethioninamine + Putrescine <=> 5'-Methylthioadenosine + Spermidine (R01920, EC 2.5.1.16). Catalysed by spermidine synthase: AB185_31330.
(4) 5'-Methylthioadenosine <=> 5-Methylthio-D-ribose. 5'-Methylthioadenosine + H2O <=> Adenine + 5-Methylthio-D-ribose (R01401, EC 3.2.2.9). Catalysed by adenosylhomocysteine nucleosidase: AB185_31050.
(5) 5-Methylthio-D-ribose <=> S-Methyl-5-thio-D-ribose 1-phosphate. ATP + 5-Methylthio-D-ribose <=> ADP + S-Methyl-5-thio-D-ribose 1-phosphate (R04143, EC 2.7.1.100). Catalysed by 5-methylthioribose kinase: AB185_28160.
Alternative to steps 4-5: 5'-Methylthioadenosine <=> S-Methyl-5-thio-D-ribose 1-phosphate. 5'-Methylthioadenosine + Orthophosphate <=> Adenine + S-Methyl-5-thio-D-ribose 1-phosphate (R01402, EC 2.4.2.28). Catalysed by purine-nucleoside/S-methyl-5'-thioadenosine phosphorylase / adenosine deaminase: AB185_14330, AB185_19210.
(6) S-Methyl-5-thio-D-ribose 1-phosphate <=> S-Methyl-5-thio-D-ribulose 1-phosphate (R04420, EC 5.3.1.23). Catalysed by methylthioribose-1-phosphate isomerase: AB185_28155.
(7) S-Methyl-5-thio-D-ribulose 1-phosphate <=> 2,3-Diketo-5-methylthiopentyl-1-phosphate. S-Methyl-5-thio-D-ribulose 1-phosphate <=> 2,3-Diketo-5-methylthiopentyl-1-phosphate + H2O (R07392, EC 4.2.1.109). Catalysed by methylthioribulose-1-phosphate dehydratase: AB185_28115.
(8) 2,3-Diketo-5-methylthiopentyl-1-phosphate <=> 2-Hydroxy-3-keto-5-methylthiopentenyl-1-phosphate. Reaction R07393. No gene is listed for this step.
(9) 2-Hydroxy-3-keto-5-methylthiopentenyl-1-phosphate <=> 1,2-Dihydroxy-5-(methylthio)pent-1-en-3-one. Reaction R07394. No gene is listed for this step.
Alternative to steps 8-9: 2,3-Diketo-5-methylthiopentyl-1-phosphate <=> 1,2-Dihydroxy-5-(methylthio)pent-1-en-3-one. 2,3-Diketo-5-methylthiopentyl-1-phosphate + H2O <=> 1,2-Dihydroxy-5-(methylthio)pent-1-en-3-one + Orthophosphate (R07395, EC 3.1.3.77). Catalysed by enolase-phosphatase E1: AB185_28065.
(10) 1,2-Dihydroxy-5-(methylthio)pent-1-en-3-one <=> 4-Methylthio-2-oxobutanoic acid. 1,2-Dihydroxy-5-(methylthio)pent-1-en-3-one + Oxygen <=> 4-Methylthio-2-oxobutanoic acid + Formate (R07364, EC 1.13.11.54). Catalysed by 1,2-dihydroxy-3-keto-5-methylthiopentene dioxygenase: AB185_28070.
(11) 4-Methylthio-2-oxobutanoic acid <=> L-Methionine. 4-Methylthio-2-oxobutanoic acid + L-Glutamate <=> L-Methionine + 2-Oxoglutarate (R07396, EC 2.6.1.57). Catalysed by aromatic-amino-acid transaminase: AB185_34520.

[Heme biosynthesis, plants and bacteria, glutamate => heme (module M00121, complete in this genome)]
(1) L-Glutamate <=> L-Glutamyl-tRNA(Glu). tRNA(Glu) + L-Glutamate + ATP <=> L-Glutamyl-tRNA(Glu) + Diphosphate + AMP (R05578, EC 6.1.1.17). Catalysed by glutamyl-tRNA synthetase: gltX (AB185_15325).
(2) L-Glutamyl-tRNA(Glu) <=> (S)-4-Amino-5-oxopentanoate. L-Glutamyl-tRNA(Glu) + NADPH + H+ <=> (S)-4-Amino-5-oxopentanoate + tRNA(Glu) + NADP+ (R04109, EC 1.2.1.70). Catalysed by glutamyl-tRNA reductase: hemA (AB185_18660).
(3) (S)-4-Amino-5-oxopentanoate <=> 5-Aminolevulinate. 5-Aminolevulinate <=> (S)-4-Amino-5-oxopentanoate (R02272, EC 5.4.3.8). Catalysed by glutamate-1-semialdehyde 2,1-aminomutase: AB185_31075.
(4) 5-Aminolevulinate <=> Porphobilinogen. 2 5-Aminolevulinate <=> Porphobilinogen + 2 H2O (R00036, EC 4.2.1.24). Catalysed by porphobilinogen synthase: AB185_29960.
(5) Porphobilinogen <=> Hydroxymethylbilane. 4 Porphobilinogen + H2O <=> Hydroxymethylbilane + 4 Ammonia (R00084, EC 2.5.1.61). Catalysed by hydroxymethylbilane synthase: hemC (AB185_06125).
(6) Hydroxymethylbilane <=> Uroporphyrinogen III. Hydroxymethylbilane <=> Uroporphyrinogen III + H2O (R03165, EC 4.2.1.75). Catalysed by uroporphyrinogen-III synthase: hemD (AB185_06130).
(7) Uroporphyrinogen III <=> Coproporphyrinogen III. Uroporphyrinogen III <=> Coproporphyrinogen III + 4 CO2 (R03197, EC 4.1.1.37). Catalysed by uroporphyrinogen decarboxylase: hemE (AB185_05720).
(8) Coproporphyrinogen III <=> Protoporphyrinogen IX. Coproporphyrinogen III + Oxygen <=> Protoporphyrinogen IX + 2 CO2 + 2 H2O (R03220, EC 1.3.3.3). Catalysed by coproporphyrinogen III oxidase: AB185_15155. Alternatively: Coproporphyrinogen III + 2 S-Adenosyl-L-methionine <=> Protoporphyrinogen IX + 2 CO2 + 2 L-Methionine + 2 5'-Deoxyadenosine (R06895, EC 1.3.98.3). Catalysed by oxygen-independent coproporphyrinogen III oxidase: AB185_06950.
(9) Protoporphyrinogen IX <=> Protoporphyrin. Protoporphyrinogen IX + 3 Quinone <=> Protoporphyrin + 3 Hydroquinone (R09489, EC 1.3.5.3). Catalysed by menaquinone-dependent protoporphyrinogen oxidase: hemG (AB185_05890).
(10) Protoporphyrin <=> Heme. Protoporphyrin + Fe2+ <=> Heme + 2 H+ (R00310, EC 4.98.1.1). Catalysed by protoporphyrin/coproporphyrin ferrochelatase: AB185_29220.

[Histidine biosynthesis, PRPP => histidine (module M00026, complete in this genome)]
(1) 5-Phospho-alpha-D-ribose 1-diphosphate <=> 1-(5-Phospho-D-ribosyl)-ATP. 1-(5-Phospho-D-ribosyl)-ATP + Diphosphate <=> ATP + 5-Phospho-alpha-D-ribose 1-diphosphate (R01071, EC 2.4.2.17). Catalysed by ATP phosphoribosyltransferase: hisG (AB185_16925).
(2) 1-(5-Phospho-D-ribosyl)-ATP <=> Phosphoribosyl-AMP. 1-(5-Phospho-D-ribosyl)-ATP + H2O <=> Phosphoribosyl-AMP + Diphosphate (R04035, EC 3.6.1.31). Catalysed by phosphoribosyl-AMP cyclohydrolase / phosphoribosyl-ATP pyrophosphohydrolase: AB185_16890.
(3) Phosphoribosyl-AMP <=> 5-(5-Phospho-D-ribosylaminoformimino)-1-(5-phosphoribosyl)-imidazole-4-carboxamide. Phosphoribosyl-AMP + H2O <=> 5-(5-Phospho-D-ribosylaminoformimino)-1-(5-phosphoribosyl)-imidazole-4-carboxamide (R04037, EC 3.5.4.19). Catalysed by phosphoribosyl-AMP cyclohydrolase / phosphoribosyl-ATP pyrophosphohydrolase: AB185_16890.
(4) 5-(5-Phospho-D-ribosylaminoformimino)-1-(5-phosphoribosyl)-imidazole-4-carboxamide <=> N-(5'-Phospho-D-1'-ribulosylformimino)-5-amino-1-(5''-phospho-D-ribosyl)-4-imidazolecarboxamide (R04640, EC 5.3.1.16). Catalysed by phosphoribosylformimino-5-aminoimidazole carboxamide ribotide isomerase: AB185_16900.
(5) N-(5'-Phospho-D-1'-ribulosylformimino)-5-amino-1-(5''-phospho-D-ribosyl)-4-imidazolecarboxamide <=> D-erythro-1-(Imidazol-4-yl)glycerol 3-phosphate. N-(5'-Phospho-D-1'-ribulosylformimino)-5-amino-1-(5''-phospho-D-ribosyl)-4-imidazolecarboxamide + L-Glutamine <=> D-erythro-1-(Imidazol-4-yl)glycerol 3-phosphate + 1-(5'-Phosphoribosyl)-5-amino-4-imidazolecarboxamide + L-Glutamate (R04558, EC 4.3.2.10). Catalysed by imidazole glycerol-phosphate synthase subunit HisF: AB185_16895; imidazole glycerol-phosphate synthase subunit HisH: hisH (AB185_16905).
(6) D-erythro-1-(Imidazol-4-yl)glycerol 3-phosphate <=> 3-(Imidazol-4-yl)-2-oxopropyl phosphate. D-erythro-1-(Imidazol-4-yl)glycerol 3-phosphate <=> 3-(Imidazol-4-yl)-2-oxopropyl phosphate + H2O (R03457, EC 4.2.1.19). Catalysed by imidazoleglycerol-phosphate dehydratase / histidinol-phosphatase: AB185_16910.
(7) 3-(Imidazol-4-yl)-2-oxopropyl phosphate <=> L-Histidinol phosphate. L-Histidinol phosphate + 2-Oxoglutarate <=> 3-(Imidazol-4-yl)-2-oxopropyl phosphate + L-Glutamate (R03243, EC 2.6.1.9). Catalysed by histidinol-phosphate aminotransferase: AB185_16915.
(8) L-Histidinol phosphate <=> L-Histidinol. L-Histidinol phosphate + H2O <=> L-Histidinol + Orthophosphate (R03013, EC 3.1.3.15). Catalysed by imidazoleglycerol-phosphate dehydratase / histidinol-phosphatase: AB185_16910.
(9) L-Histidinol <=> L-Histidinal. L-Histidinol + NAD+ <=> L-Histidinal + NADH + H+ (R03012, EC 1.1.1.23). Catalysed by histidinol dehydrogenase: hisD (AB185_16920).
(10) L-Histidinal <=> L-Histidine. L-Histidinal + H2O + NAD+ <=> L-Histidine + NADH + H+ (R01163, EC 1.1.1.23). Catalysed by histidinol dehydrogenase: hisD.

[KDO2-lipid A biosynthesis, Raetz pathway, LpxL-LpxM type (module M00060, complete in this genome)]
(1) UDP-N-acetyl-alpha-D-glucosamine <=> UDP-3-O-(3-hydroxytetradecanoyl)-N-acetylglucosamine. (3R)-3-Hydroxytetradecanoyl-[acyl-carrier protein] + UDP-N-acetyl-alpha-D-glucosamine <=> Acyl-carrier protein + UDP-3-O-(3-hydroxytetradecanoyl)-N-acetylglucosamine (R04567, EC 2.3.1.129). Catalysed by UDP-N-acetylglucosamine acyltransferase: AB185_30940.
(2) UDP-3-O-(3-hydroxytetradecanoyl)-N-acetylglucosamine <=> UDP-3-O-(3-hydroxytetradecanoyl)-D-glucosamine. UDP-3-O-(3-hydroxytetradecanoyl)-N-acetylglucosamine + H2O <=> UDP-3-O-(3-hydroxytetradecanoyl)-D-glucosamine + Acetate (R04587, EC 3.5.1.108). Catalysed by UDP-3-O-[3-hydroxymyristoyl] N-acetylglucosamine deacetylase: lpxC (AB185_31485).
(3) UDP-3-O-(3-hydroxytetradecanoyl)-D-glucosamine <=> UDP-2,3-bis(3-hydroxytetradecanoyl)glucosamine. UDP-3-O-(3-hydroxytetradecanoyl)-D-glucosamine + (3R)-3-Hydroxytetradecanoyl-[acyl-carrier protein] <=> UDP-2,3-bis(3-hydroxytetradecanoyl)glucosamine + Acyl-carrier protein (R04550, EC 2.3.1.191). Catalysed by UDP-3-O-[3-hydroxymyristoyl] glucosamine N-acyltransferase: lpxD (AB185_30950).
(4) UDP-2,3-bis(3-hydroxytetradecanoyl)glucosamine <=> Lipid X. UDP-2,3-bis(3-hydroxytetradecanoyl)glucosamine + H2O <=> UMP + Lipid X (R04549, EC 3.6.1.54). Catalysed by UDP-2,3-diacylglucosamine hydrolase: AB185_29010.
(5) UDP-2,3-bis(3-hydroxytetradecanoyl)glucosamine + Lipid X <=> Lipid A disaccharide. UDP-2,3-bis(3-hydroxytetradecanoyl)glucosamine + Lipid X <=> UDP + Lipid A disaccharide (R04606, EC 2.4.1.182). Catalysed by lipid-A-disaccharide synthase: lpxB (AB185_30935).
(6) Lipid A disaccharide <=> 2,3,2'3'-Tetrakis(3-hydroxytetradecanoyl)-D-glucosaminyl-1,6-beta-D-glucosamine 1,4'-bisphosphate. ATP + Lipid A disaccharide <=> ADP + 2,3,2'3'-Tetrakis(3-hydroxytetradecanoyl)-D-glucosaminyl-1,6-beta-D-glucosamine 1,4'-bisphosphate (R04657, EC 2.7.1.130). Catalysed by tetraacyldisaccharide 4'-kinase: lpxK (AB185_26430).
(7) 2,3,2'3'-Tetrakis(3-hydroxytetradecanoyl)-D-glucosaminyl-1,6-beta-D-glucosamine 1,4'-bisphosphate <=> 3-Deoxy-D-manno-octulosonyl-lipid IV(A). 2,3,2'3'-Tetrakis(3-hydroxytetradecanoyl)-D-glucosaminyl-1,6-beta-D-glucosamine 1,4'-bisphosphate + CMP-3-deoxy-D-manno-octulosonate <=> 3-Deoxy-D-manno-octulosonyl-lipid IV(A) + CMP (R04658, EC 2.4.99.12). Catalysed by 3-deoxy-D-manno-octulosonic-acid transferase: AB185_07955.
(8) 3-Deoxy-D-manno-octulosonyl-lipid IV(A) <=> KDO2-lipid IVA. 3-Deoxy-D-manno-octulosonyl-lipid IV(A) + CMP-3-deoxy-D-manno-octulosonate <=> KDO2-lipid IVA + CMP (R05074, EC 2.4.99.13). Catalysed by 3-deoxy-D-manno-octulosonic-acid transferase: AB185_07955.
(9) KDO2-lipid IVA <=> Lauroyl-KDO2-lipid IV(A). Dodecanoyl-[acyl-carrier protein] + KDO2-lipid IVA <=> Lauroyl-KDO2-lipid IV(A) + Acyl-carrier protein (R05146, EC 2.3.1.241). Catalysed by Kdo2-lipid IVA lauroyltransferase/acyltransferase: AB185_24955.
(10) Lauroyl-KDO2-lipid IV(A) <=> KDO2-lipid A. Tetradecanoyl-[acp] + Lauroyl-KDO2-lipid IV(A) <=> KDO2-lipid A + Acyl-carrier protein (R05075, EC 2.3.1.243). Catalysed by lauroyl-Kdo2-lipid IVA myristoyltransferase: AB185_17970.

[Glycolysis (Embden-Meyerhof pathway), glucose => pyruvate (module M00001, complete in this genome)]
(1) alpha-D-Glucose <=> alpha-D-Glucose 6-phosphate. ATP + alpha-D-Glucose <=> ADP + alpha-D-Glucose 6-phosphate (R01786, EC 2.7.1.2). Catalysed by glucokinase: glk (AB185_15385).
(2) alpha-D-Glucose 6-phosphate <=> D-Fructose 6-phosphate. Reaction R13199 (pgi, AB185_13830), as in step 9 of module M00004.
(3) D-Fructose 6-phosphate <=> D-Fructose 1,6-bisphosphate. ATP + D-Fructose 6-phosphate <=> ADP + D-Fructose 1,6-bisphosphate (R00756, EC 2.7.1.11). Catalysed by 6-phosphofructokinase 1: AB185_06545, AB185_06825; 6-phosphofructokinase 2: AB185_18925.
(4) D-Fructose 1,6-bisphosphate <=> Glycerone phosphate + D-Glyceraldehyde 3-phosphate (R01068, EC 4.1.2.13). Catalysed by fructose-bisphosphate aldolase, class II: AB185_06810, AB185_07750, AB185_07755, AB185_11545; fructose-bisphosphate aldolase, class I: AB185_16480.
(5) Glycerone phosphate <=> D-Glyceraldehyde 3-phosphate. D-Glyceraldehyde 3-phosphate <=> Glycerone phosphate (R01015, EC 5.3.1.1). Catalysed by triosephosphate isomerase (TIM): AB185_07830.
(6) D-Glyceraldehyde 3-phosphate <=> 3-Phospho-D-glyceroyl phosphate. D-Glyceraldehyde 3-phosphate + Orthophosphate + NAD+ <=> 3-Phospho-D-glyceroyl phosphate + NADH + H+ (R01061, EC 1.2.1.12). Catalysed by glyceraldehyde 3-phosphate dehydrogenase (phosphorylating): AB185_21740, AB185_24215.
(7) 3-Phospho-D-glyceroyl phosphate <=> 3-Phospho-D-glycerate. ATP + 3-Phospho-D-glycerate <=> ADP + 3-Phospho-D-glyceroyl phosphate (R01512, EC 2.7.2.3). Catalysed by phosphoglycerate kinase: AB185_11540.
(8) 3-Phospho-D-glycerate <=> 2-Phospho-D-glycerate. 2-Phospho-D-glycerate <=> 3-Phospho-D-glycerate (R01518, EC 5.4.2.11, 5.4.2.12). Catalysed by 2,3-bisphosphoglycerate-dependent phosphoglycerate mutase: gpmA (AB185_27375); 2,3-bisphosphoglycerate-independent phosphoglycerate mutase: AB185_08045; 2,3-bisphosphoglycerate-dependent phosphoglycerate mutase: AB185_21500, AB185_32085.
(9) 2-Phospho-D-glycerate <=> Phosphoenolpyruvate. 2-Phospho-D-glycerate <=> Phosphoenolpyruvate + H2O (R00658, EC 4.2.1.11). Catalysed by enolase 1/2/3: AB185_01865, eno (AB185_12820).
(10) Phosphoenolpyruvate <=> Pyruvate. ATP + Pyruvate <=> ADP + Phosphoenolpyruvate (R00200, EC 2.7.1.40). Catalysed by pyruvate kinase: AB185_17975, AB185_19120.

[Lysine biosynthesis, succinyl-DAP pathway, aspartate => lysine (module M00016, complete in this genome)]
(1) L-Aspartate <=> 4-Phospho-L-aspartate. ATP + L-Aspartate <=> ADP + 4-Phospho-L-aspartate (R00480, EC 2.7.2.4). Catalysed by aspartate kinase: AB185_05405; bifunctional aspartokinase / homoserine dehydrogenase 1: thrA (AB185_32045); bifunctional aspartokinase / homoserine dehydrogenase 2: metL (AB185_06490).
(2) 4-Phospho-L-aspartate <=> L-Aspartate 4-semialdehyde. L-Aspartate 4-semialdehyde + Orthophosphate + NADP+ <=> 4-Phospho-L-aspartate + NADPH + H+ (R02291, EC 1.2.1.11). Catalysed by aspartate-semialdehyde dehydrogenase: AB185_09025, AB185_21440.
(3) L-Aspartate 4-semialdehyde <=> (2S,4S)-4-Hydroxy-2,3,4,5-tetrahydrodipicolinate. L-Aspartate 4-semialdehyde + Pyruvate <=> (2S,4S)-4-Hydroxy-2,3,4,5-tetrahydrodipicolinate + H2O (R10147, EC 4.3.3.7). Catalysed by 4-hydroxy-tetrahydrodipicolinate synthase: AB185_14990, AB185_17785, AB185_25725, AB185_30510.
(4) (2S,4S)-4-Hydroxy-2,3,4,5-tetrahydrodipicolinate <=> 2,3,4,5-Tetrahydrodipicolinate. 2,3,4,5-Tetrahydrodipicolinate + NAD+ + H2O <=> (2S,4S)-4-Hydroxy-2,3,4,5-tetrahydrodipicolinate + NADH + H+ (R04198, EC 1.17.1.8). Catalysed by 4-hydroxy-tetrahydrodipicolinate reductase: AB185_31795. Alternatively: 2,3,4,5-Tetrahydrodipicolinate + NADP+ + H2O <=> (2S,4S)-4-Hydroxy-2,3,4,5-tetrahydrodipicolinate + NADPH + H+ (R04199, EC 1.17.1.8). Catalysed by 4-hydroxy-tetrahydrodipicolinate reductase: AB185_31795.
(5) 2,3,4,5-Tetrahydrodipicolinate <=> N-Succinyl-2-L-amino-6-oxoheptanedioate. Succinyl-CoA + 2,3,4,5-Tetrahydrodipicolinate + H2O <=> CoA + N-Succinyl-2-L-amino-6-oxoheptanedioate (R04365, EC 2.3.1.117). Catalysed by 2,3,4,5-tetrahydropyridine-2,6-dicarboxylate N-succinyltransferase: dapD (AB185_31020).
(6) N-Succinyl-2-L-amino-6-oxoheptanedioate <=> N-Succinyl-LL-2,6-diaminoheptanedioate. N-Succinyl-LL-2,6-diaminoheptanedioate + 2-Oxoglutarate <=> N-Succinyl-2-L-amino-6-oxoheptanedioate + L-Glutamate (R04475, EC 2.6.1.17). Catalysed by acetylornithine/N-succinyldiaminopimelate aminotransferase: argD (AB185_09235).
(7) N-Succinyl-LL-2,6-diaminoheptanedioate <=> LL-2,6-Diaminoheptanedioate. N-Succinyl-LL-2,6-diaminoheptanedioate + H2O <=> Succinate + LL-2,6-Diaminoheptanedioate (R02734, EC 3.5.1.18). Catalysed by succinyl-diaminopimelate desuccinylase: AB185_15030, AB185_22935.
(8) LL-2,6-Diaminoheptanedioate <=> meso-2,6-Diaminoheptanedioate (R02735, EC 5.1.1.7). Catalysed by diaminopimelate epimerase: dapF (AB185_06085).
(9) meso-2,6-Diaminoheptanedioate <=> L-Lysine. meso-2,6-Diaminoheptanedioate <=> L-Lysine + CO2 (R00451, EC 4.1.1.20). Catalysed by diaminopimelate decarboxylase: AB185_12265.

[Methionine biosynthesis, aspartate => homoserine => methionine (module M00017, complete in this genome)]
(1) L-Aspartate <=> 4-Phospho-L-aspartate. Reaction R00480 (AB185_05405, thrA, metL), as in step 1 of module M00016.
(2) 4-Phospho-L-aspartate <=> L-Aspartate 4-semialdehyde. Reaction R02291 (AB185_09025, AB185_21440), as in step 2 of module M00016.
(3) L-Aspartate 4-semialdehyde <=> L-Homoserine. L-Homoserine + NAD+ <=> L-Aspartate 4-semialdehyde + NADH + H+ (R01773, EC 1.1.1.3). Catalysed by bifunctional aspartokinase / homoserine dehydrogenase 1: thrA; bifunctional aspartokinase / homoserine dehydrogenase 2: metL. Alternatively: L-Homoserine + NADP+ <=> L-Aspartate 4-semialdehyde + NADPH + H+ (R01775, EC 1.1.1.3). Catalysed by bifunctional aspartokinase / homoserine dehydrogenase 1: thrA; bifunctional aspartokinase / homoserine dehydrogenase 2: metL.
(4) L-Homoserine <=> O-Succinyl-L-homoserine. Succinyl-CoA + L-Homoserine <=> CoA + O-Succinyl-L-homoserine (R01777, EC 2.3.1.46). Catalysed by homoserine O-succinyltransferase/O-acetyltransferase: AB185_05555.
(5) O-Succinyl-L-homoserine <=> L-Cystathionine. O-Succinyl-L-homoserine + L-Cysteine <=> L-Cystathionine + Succinate (R03260, EC 2.5.1.48). Catalysed by cystathionine gamma-synthase: AB185_06495.
(6) From the product of step 3: L-Homoserine <=> O-Phospho-L-homoserine. ATP + L-Homoserine <=> ADP + O-Phospho-L-homoserine (R01771, EC 2.7.1.39). Catalysed by homoserine kinase: AB185_32040.
(7) O-Phospho-L-homoserine <=> L-Cystathionine. Reaction R13363. No gene is listed for this step.
(8) L-Cystathionine <=> L-Homocysteine. L-Cystathionine + H2O <=> L-Homocysteine + Ammonia + Pyruvate (R01286, EC 4.4.1.13). Catalysed by cysteine-S-conjugate beta-lyase: AB185_10910; cysteine-S-conjugate beta-lyase: AB185_19940.
(9) L-Homocysteine <=> L-Methionine. 5-Methyltetrahydrofolate + L-Homocysteine <=> Tetrahydrofolate + L-Methionine (R00946, EC 2.1.1.13). Catalysed by 5-methyltetrahydrofolate--homocysteine methyltransferase: metH (AB185_05525). Alternatively: 5-Methyltetrahydropteroyltri-L-glutamate + L-Homocysteine <=> Tetrahydropteroyltri-L-glutamate + L-Methionine (R04405, EC 2.1.1.14). Catalysed by 5-methyltetrahydropteroyltriglutamate--homocysteine methyltransferase: AB185_05995, AB185_20460.

[Cobalamin biosynthesis, cobyrinate a,c-diamide => cobalamin (module M00122, complete in this genome)]
(1) Cob(II)yrinate a,c diamide <=> Adenosyl cobyrinate a,c diamide. 2 ATP + 2 Cob(II)yrinate a,c diamide + [Reduced NADPH---hemoprotein reductase] <=> 2 Triphosphate + 2 Adenosyl cobyrinate a,c diamide + [Oxidized NADPH---hemoprotein reductase] (R12184, EC 2.5.1.17). Catalysed by cob(I)alamin adenosyltransferase: AB185_23815, AB185_27525.
(2) Adenosyl cobyrinate a,c diamide <=> Adenosyl cobyrinate hexaamide. Adenosyl cobyrinate a,c diamide + 4 L-Glutamine + 4 ATP + 4 H2O <=> Adenosyl cobyrinate hexaamide + 4 L-Glutamate + 4 Orthophosphate + 4 ADP (R05225, EC 6.3.5.10). Catalysed by adenosylcobyric acid synthase: AB185_12600.
(3) Adenosyl cobyrinate hexaamide <=> Adenosyl cobinamide. ATP + Adenosyl cobyrinate hexaamide + (R)-1-Aminopropan-2-ol <=> ADP + Orthophosphate + Adenosyl cobinamide (R07302, EC 6.3.1.10). Catalysed by adenosylcobinamide-phosphate synthase: AB185_12525.
(4) Adenosyl cobinamide <=> Adenosyl cobinamide phosphate. Adenosyl cobinamide + ATP <=> Adenosyl cobinamide phosphate + ADP (R05221, EC 2.7.1.156). Catalysed by adenosylcobinamide kinase / adenosylcobinamide-phosphate guanylyltransferase: cobU (AB185_12605). Alternatively: Adenosyl cobinamide + GTP <=> Adenosyl cobinamide phosphate + GDP (R06558, EC 2.7.1.156). Catalysed by adenosylcobinamide kinase / adenosylcobinamide-phosphate guanylyltransferase: cobU.
Alternative to steps 3-4: Adenosyl cobyrinate hexaamide <=> Adenosyl cobinamide phosphate. Adenosyl cobyrinate hexaamide + D-1-Aminopropan-2-ol O-phosphate + ATP <=> Adenosyl cobinamide phosphate + ADP + Orthophosphate (R06529, EC 6.3.1.10). Catalysed by adenosylcobinamide-phosphate synthase: AB185_12525.
(5) Adenosyl cobinamide phosphate <=> Adenosine-GDP-cobinamide. Adenosyl cobinamide phosphate + GTP <=> Adenosine-GDP-cobinamide + Diphosphate (R05222, EC 2.7.7.62). Catalysed by adenosylcobinamide kinase / adenosylcobinamide-phosphate guanylyltransferase: cobU.
(6) New starting compound: Dimethylbenzimidazole <=> N1-(5-Phospho-alpha-D-ribosyl)-5,6-dimethylbenzimidazole. Nicotinate D-ribonucleotide + Dimethylbenzimidazole <=> Nicotinate + N1-(5-Phospho-alpha-D-ribosyl)-5,6-dimethylbenzimidazole + H+ (R04148, EC 2.4.2.21). Catalysed by nicotinate-nucleotide--dimethylbenzimidazole phosphoribosyltransferase: cobT (AB185_12610).
(7) N1-(5-Phospho-alpha-D-ribosyl)-5,6-dimethylbenzimidazole <=> alpha-Ribazole. N1-(5-Phospho-alpha-D-ribosyl)-5,6-dimethylbenzimidazole + H2O <=> alpha-Ribazole + Orthophosphate (R04594, EC 3.1.3.73). Catalysed by alpha-ribazole phosphatase: AB185_27935.
(8) Adenosine-GDP-cobinamide + alpha-Ribazole <=> Cobamide coenzyme. Cobamide coenzyme + GMP <=> Adenosine-GDP-cobinamide + alpha-Ribazole (R05223, EC 2.7.8.26). Catalysed by adenosylcobinamide-GDP ribazoletransferase: cobS (AB185_17090).

[Pimeloyl-ACP biosynthesis, BioC-BioH pathway, malonyl-ACP => pimeloyl-ACP (module M00572, complete in this genome)]
(1) Malonyl-[acyl-carrier protein] <=> Malonyl-[acp] methyl ester. S-Adenosyl-L-methionine + Malonyl-[acyl-carrier protein] <=> S-Adenosyl-L-homocysteine + Malonyl-[acp] methyl ester (R09543, EC 2.1.1.197). Catalysed by malonyl-CoA O-methyltransferase: AB185_27215.
